CH8-bin.22 (IdunBurgos/Enrichment_cultures_GEM_analysis): Tyrosine, Tryptophan, and Phenylalanine Metabolism
Organism: an organism or community that the file does not name
19 reactions and 19 genes.
The model file names no subsystems; reactions are grouped by the subsystem or pathway that their identifiers have in BiGG, VMH, KEGG or MetaCyc, so a group may be only a fragment of its pathway.

- D-Erythrose 4-phosphate + H2O + Phosphoenolpyruvate → 2-Dehydro-3-deoxy-D-arabino-heptonate 7-phosphate + Phosphate in the cytosol. 3-deoxy-D-arabino-heptulosonate 7-phosphate synthetase (EC 2.5.1.54), no gene assigned.
- 2-Dehydro-3-deoxy-D-arabino-heptonate 7-phosphate → 3-Dehydroquinate + Phosphate in the cytosol. 3-dehydroquinate synthase (EC 4.2.3.4), encoded by gene1448.
- 3-Dehydroquinate → 3-Dehydroshikimate + H2O in the cytosol. 3-dehydroquinate dehydratase, irreversible (EC 4.2.1.10), encoded by gene734.
- 3-Dehydroshikimate + H+ + NADPH ⇌ NADP+ + Shikimate in the cytosol. Shikimate dehydrogenase (EC 1.1.1.25, 1.1.1.282), encoded by gene1449.
- ATP + Shikimate → ADP + H+ + Shikimate 5-phosphate in the cytosol. Shikimate kinase (EC 2.7.1.71), no gene assigned.
- Phosphoenolpyruvate + Shikimate 5-phosphate ⇌ 5-O-(1-Carboxyvinyl)-3-phosphoshikimate + Phosphate in the cytosol. 3-phosphoshikimate 1-carboxyvinyltransferase (EC 2.5.1.19), encoded by gene2238 or gene27.
- 5-O-(1-Carboxyvinyl)-3-phosphoshikimate → Chorismate + Phosphate in the cytosol. Chorismate synthase (EC 4.2.3.5), encoded by gene1833.
- Chorismate + L-Glutamine → Anthranilate + L-Glutamate + H+ + Pyruvate in the cytosol. Anthranilate synthase (EC 4.1.3.27), encoded by gene932 or gene933 or gene934.
- Anthranilate + 5-Phospho-alpha-D-ribose 1-diphosphate → Diphosphate + N-(5-Phospho-D-ribosyl)anthranilate in the cytosol. Anthranilate phosphoribosyltransferase (EC 2.4.2.18), encoded by gene933.
- N-(5-Phospho-D-ribosyl)anthranilate → 1-(2-Carboxyphenylamino)-1-deoxy-D-ribulose 5-phosphate in the cytosol. Phosphoribosylanthranilate isomerase (irreversible) (EC 5.3.1.24), encoded by gene932.
- 1-(2-Carboxyphenylamino)-1-deoxy-D-ribulose 5-phosphate + H+ → C'-(3-Indolyl)-glycerol 3-phosphate + CO2 + H2O in the cytosol. Indole-3-glycerol-phosphate synthase (EC 4.1.1.48), encoded by gene932.
- C'-(3-Indolyl)-glycerol 3-phosphate + L-Serine → Glyceraldehyde 3-phosphate + H2O + L-Tryptophan in the cytosol. Tryptophan synthase (indoleglycerol phosphate) (EC 4.2.1.20), encoded by gene278 or gene931 or (gene278 and gene930) or (gene278 and gene931) or (gene930 and gene931).
- C'-(3-Indolyl)-glycerol 3-phosphate → Glyceraldehyde 3-phosphate + Indole in the cytosol. Tryptophan synthase (indoleglycerol phosphate) (EC 4.1.2.8, 4.2.1.20), encoded by gene930 or gene931.
- Indole + L-Serine → H2O + L-Tryptophan in the cytosol. Tryptophan synthase (indole) (EC 4.2.1.122, 4.2.1.20), encoded by gene278 or gene931.
- 2-Oxoglutarate + L-Phenylalanine ⇌ L-Glutamate + Phenylpyruvate in the cytosol. Phenylalanine transaminase (EC 2.6.1.1, 2.6.1.5, 2.6.1.57, 2.6.1.9), encoded by gene377 or gene545 or gene736 or gene945 or gene998.
- 2-Oxoglutarate + L-Tyrosine ⇌ 3-(4-Hydroxyphenyl)pyruvate + L-Glutamate in the cytosol. Tyrosine transaminase (EC 2.6.1.1, 2.6.1.5, 2.6.1.57, 2.6.1.9), encoded by gene377 or gene545 or gene736 or gene945 or gene998.
- Chorismate → Prephenate in the cytosol. Chorismate mutase (EC 5.4.99.5), encoded by gene938.
- NAD+ + Prephenate → 3-(4-Hydroxyphenyl)pyruvate + CO2 + NADH in the cytosol. Prephenate dehydrogenase (EC 1.3.1.12), encoded by gene28.
- H+ + Prephenate → CO2 + H2O + Phenylpyruvate in the cytosol. Prephenate dehydratase (EC 4.2.1.51, 4.2.1.91), encoded by gene938.

Genes: gene933, gene932, gene934, gene938, gene1833, gene1448, gene734, gene377, gene545, gene736, gene945, gene998, gene28, gene2238, gene27, gene1449, gene278, gene931, gene930